Lipoic acid metabolism in Francisella tularensis subsp. novicida
Subsystem of 264.27 (emmamglass/Bacterial_Pathogens_GENRE_Database), a genome-scale metabolic model of Francisella tularensis subsp. novicida. It holds 4 reactions and 2 genes.
The model file names no subsystems; reactions are grouped by the subsystem or pathway that their identifiers have in BiGG, VMH, KEGG or MetaCyc, so a group may be only a fragment of its pathway.
Gene identifiers with a prefix, such as fcf:FNFX1_0939, appear to be sequence matches in KEGG and can belong to other species.

1. lipoyl-[acp]:protein N6-lipoyltransferase (rxn07583_c), EC 2.3.1.181
   Lipoyl-ACP + Apoprotein <=> ACP + Protein N6-(lipoyl)lysine + H+  (cytosol)
   Genes: fcf:FNFX1_0939

2. octanoyl-[acp]:protein N6-octanoyltransferase (rxn07580_c), EC 2.3.1.181
   Octanoyl-ACP + Apoprotein <=> Protein N6-(octanoyl)lysine + H+ + ACP  (cytosol)
   Genes: fcf:FNFX1_0939

3. rxn07585 (rxn07585_c), EC 2.7.7.63
   Lipoyl-AMP + Apoprotein <=> AMP + 2 H+ + Protein N6-(lipoyl)lysine  (cytosol)
   Genes: ftd:AS84_1531

4. ATP:lipoate adenylyltransferase (rxn15699_c), EC 2.7.7.63
   (R)-Lipoic acid + ATP => PPi + Lipoyl-AMP  (cytosol)
   Genes: ftd:AS84_1531